One subsystem of EMBL GEMs Cellulosimicrobium cellulans JZ5, a genome-scale metabolic model of Cellulosimicrobium cellulans JZ5: 60 reactions and 2 genes.
The model file names no subsystems; reactions are grouped by the subsystem or pathway that their identifiers have in BiGG, VMH, KEGG or MetaCyc, so a group may be only a fragment of its pathway.

1. LalaDgluMdap (tripeptide) transport via diffusion (extracellular to periplasm)
   L-alanine-D-glutamate-meso-2,6-diaminoheptanedioate [extracellular space] <-> L-alanine-D-glutamate-meso-2,6-diaminoheptanedioate [periplasm]

2. LalaDgluMdapDala (pentapeptide) transport via diffusion (extracellular to periplasm)
   L-alanine-D-glutamate-meso-2,6-diaminoheptanedioate-D-alanine [extracellular space] <-> L-alanine-D-glutamate-meso-2,6-diaminoheptanedioate-D-alanine [periplasm]

3. Acetate transport via diffusion (extracellular to periplasm)
   Acetate [extracellular space] <-> Acetate [periplasm]
   Genes: WP_083260048.1

4. Adenine transport via diffusion (extracellular to periplasm)
   Adenine [extracellular space] <-> Adenine [periplasm]

5. GlcNAc-anhMurNAc transport via diffusion (extracellular to periplasm)
   N-Acetyl-D-glucosamine(anhydrous)N-Acetylmuramic acid [extracellular space] <-> N-Acetyl-D-glucosamine(anhydrous)N-Acetylmuramic acid [periplasm]

6. Arsenite transport via diffusion (extracellular to periplasm)
   Arsenite [extracellular space] <-> Arsenite [periplasm]

7. L-aspartate transport via diffusion (extracellular to periplasm)
   L-Aspartate [extracellular space] <-> L-Aspartate [periplasm]

8. Butyrate transport via diffusion (extracellular to periplasm)
   Butyrate (n-C4:0) [extracellular space] <-> Butyrate (n-C4:0) [periplasm]
   Genes: WP_083260048.1

9. Calcium (Ca+2) transport via diffusion (extracellular to periplasm), EC 3.6.3.8
   Calcium [extracellular space] <-> Calcium [periplasm]
   Genes: WP_083260048.1

10. Cadmium (Cd+2) transport via diffusion (extracellular to periplasm)
   Cadmium [extracellular space] <-> Cadmium [periplasm]
   Genes: WP_083260048.1

11. Cellobiose transport transport via diffusion extracellular to periplasm
   Cellobiose [extracellular space] <-> Cellobiose [periplasm]
   Genes: WP_069387991.1

12. Cellobiose transport via permease
   Cellobiose [periplasm] -> Cellobiose [cytosol]

13. Chloride (Cl-1) transport via diffusion (extracellular to periplasm)
   Chloride [extracellular space] <-> Chloride [periplasm]
   Genes: WP_083260048.1

14. CO2 transport via diffusion (extracellular to periplasm)
   CO2 [extracellular space] <-> CO2 [periplasm]
   Genes: WP_083260048.1

15. Cobalt (Co+2) transport via diffusion (extracellular to periplasm)
   Co2+ [extracellular space] <-> Co2+ [periplasm]
   Genes: WP_083260048.1

16. Copper (Cu+2) transport via diffusion (extracellular to periplasm)
   Cu2+ [extracellular space] <-> Cu2+ [periplasm]
   Genes: WP_083260048.1

17. Copper (Cu+1) transport via diffusion (extracellular to periplasm)
   Cu+ [extracellular space] <-> Cu+ [periplasm]
   Genes: WP_083260048.1

18. D-arabinose transport via diffusion (extracellular to periplasm)
   D Arabinose [extracellular space] <-> D Arabinose [periplasm]
   Genes: WP_069387991.1

19. Decanoate transport via diffusion (extracellular to periplasm)
   Decanoate (n-C10:0) [extracellular space] <-> Decanoate (n-C10:0) [periplasm]

20. Ethanol transport via diffusion (extracellular to periplasm)
   Ethanol [extracellular space] <-> Ethanol [periplasm]
   Genes: WP_083260048.1

21. Formaldehyde transport via diffusion (extracellular to periplasm)
   Formaldehyde [extracellular space] <-> Formaldehyde [periplasm]

22. Iron (II) transport via diffusion (extracellular to periplasm)
   Fe2+ [extracellular space] <-> Fe2+ [periplasm]
   Genes: WP_083260048.1

23. Iron (III) transport via diffusion (extracellular to periplasm)
   Fe3+ [extracellular space] <-> Fe3+ [periplasm]
   Genes: WP_083260048.1

24. Formate transport via diffusion (extracellular to periplasm)
   Formate [extracellular space] <-> Formate [periplasm]
   Genes: WP_083260048.1

25. Glycero-3-phosphoethanolamine transport via diffusion (extracellular to periplasm)
   Sn-Glycero-3-phosphoethanolamine [extracellular space] <-> Sn-Glycero-3-phosphoethanolamine [periplasm]

26. Glucose transport via diffusion (extracellular to periplasm)
   D-Glucose [extracellular space] <-> D-Glucose [periplasm]

27. D-glucuronat transport via diffusion (extracellular to periplasm)
   D-Glucuronate [extracellular space] <-> D-Glucuronate [periplasm]
   Genes: WP_083260048.1

28. L-glutamine transport via diffusion (extracellular to periplasm)
   L-Glutamine [extracellular space] <-> L-Glutamine [periplasm]

29. Glycerol transport via diffusion (extracellular to periplasm)
   Glycerol [extracellular space] <-> Glycerol [periplasm]
   Genes: WP_083260048.1

30. H2O transport via diffusion (extracellular to periplasm)
   H2O [extracellular space] <-> H2O [periplasm]
   Genes: WP_083260048.1 (can also be spontaneous)

31. Hydrogen transport via diffusion (extracellular to periplasm)
   H2 [extracellular space] <-> H2 [periplasm]
   Genes: WP_083260048.1

32. Proton transport via diffusion (extracellular to periplasm)
   H+ [extracellular space] <-> H+ [periplasm]
   Genes: WP_083260048.1

33. Hypoxanthine transport via diffusion (extracellular to periplasm)
   Hypoxanthine [extracellular space] <-> Hypoxanthine [periplasm]
   Genes: WP_083260048.1

34. L-isoleucine transport via diffusion (extracellular to periplasm)
   L-Isoleucine [extracellular space] <-> L-Isoleucine [periplasm]
   Genes: WP_083260048.1

35. Potassium transport via diffusion (extracellular to periplasm)
   Potassium [extracellular space] <-> Potassium [periplasm]
   Genes: WP_083260048.1

36. L-leucine transport via diffusion (extracellular to periplasm)
   L-Leucine [extracellular space] <-> L-Leucine [periplasm]
   Genes: WP_083260048.1

37. L-lysine transport via diffusion (extracellular to periplasm)
   L-Lysine [extracellular space] <-> L-Lysine [periplasm]
   Genes: WP_083260048.1

38. Methanol transport via diffusion (extracellular to periplasm)
   Methanol [extracellular space] <-> Methanol [periplasm]
   Genes: WP_083260048.1

39. Magnesium (Mg+2) transport via diffusion (extracellular to periplasm)
   Magnesium [extracellular space] <-> Magnesium [periplasm]
   Genes: WP_083260048.1

40. Manganese (Mn+2) transport via diffusion (extracellular to periplasm)
   Mn2+ [extracellular space] <-> Mn2+ [periplasm]
   Genes: WP_083260048.1

41. Sodium transport via diffusion (extracellular to periplasm)
   Sodium [extracellular space] <-> Sodium [periplasm]
   Genes: WP_083260048.1

42. Ammonia transport via diffusion (extracellular to periplasm)
   Ammonium [extracellular space] <-> Ammonium [periplasm]
   Genes: WP_083260048.1 (can also be spontaneous)

43. Nickel transport via diffusion (extracellular to periplasm)
   Nickel [extracellular space] <-> Nickel [periplasm]
   Genes: WP_083260048.1

44. Nitrite transport via diffusion (extracellular to periplasm)
   Nitrite [extracellular space] <-> Nitrite [periplasm]
   Genes: WP_083260048.1

45. Nitrate transport via diffusion (extracellular to periplasm)
   Nitrate [extracellular space] <-> Nitrate [periplasm]
   Genes: WP_083260048.1

46. Octanoate transport via diffusion (extracellular to periplasm)
   Octanoate (n-C8:0) [extracellular space] <-> Octanoate (n-C8:0) [periplasm]

47. Phosphate transport via diffusion (extracellular to periplasm)
   Phosphate [extracellular space] <-> Phosphate [periplasm]
   Genes: WP_083260048.1

48. Propionate transport via diffusion
   Propionate (n-C3:0) [extracellular space] <-> Propionate (n-C3:0) [periplasm]
   Genes: WP_083260048.1

49. L-proline transport via diffusion (extracellular to periplasm)
   L-Proline [extracellular space] <-> L-Proline [periplasm]

50. Pyruvate transport via diffusion (extracellular to periplasm)
   Pyruvate [extracellular space] <-> Pyruvate [periplasm]
   Genes: WP_083260048.1

51. Raffinose transport transport via diffusion extracellular to periplasm
   Raffinose [extracellular space] <-> Raffinose [periplasm]
   Genes: WP_069387991.1

52. Ribose transport via diffusion (extracellular to periplasm)
   D-Ribose [extracellular space] <-> D-Ribose [periplasm]

53. Shikimate transport via diffusion (extracellular to periplasm)
   Shikimate [extracellular space] <-> Shikimate [periplasm]

54. Sulfate transport via diffusion (extracellular to periplasm)
   Sulfate [extracellular space] <-> Sulfate [periplasm]
   Genes: WP_083260048.1

55. Sucrose transport transport via diffusion (extracellular to periplasm)
   Sucrose [extracellular space] <-> Sucrose [periplasm]

56. Taurine transport via diffusion (extracellular to periplasm)
   Taurine [extracellular space] <-> Taurine [periplasm]
   Genes: WP_083260048.1

57. UMP transport via diffusion (extracellular to periplasm)
   UMP [extracellular space] <-> UMP [periplasm]

58. Uracil transport via diffusion (extracellular to periplasm)
   Uracil [extracellular space] <-> Uracil [periplasm]

59. L-valine transport via diffusion (extracellular to periplasm)
   L-Valine [extracellular space] <-> L-Valine [periplasm]
   Genes: WP_083260048.1

60. Zinc (Zn+2) transport via diffusion (extracellular to periplasm)
   Zinc [extracellular space] <-> Zinc [periplasm]
   Genes: WP_083260048.1

Genes: WP_083260048.1, WP_069387991.1

Subsystem: Transport, Outer Membrane Porin